Nwino SBML fbc format (chaplenf/microBiome-v2.1): Biotin metabolism
Organism: an organism or community that the file does not name
4 reactions and 4 genes.
The model file names no subsystems; reactions are grouped by the subsystem or pathway that their identifiers have in BiGG, VMH, KEGG or MetaCyc, so a group may be only a fragment of its pathway.

- PPi + Biotinyl-5-AMP → ATP + H+ + BIOT in the cytosol. Biotin:CoA ligase (AMP-forming) (EC 6.2.1.11, 6.3.4.10, 6.3.4.11), encoded by peg__SBML_DOT__2165 [peg_._2165].
- L-Alanine + H+ + Pimeloyl-CoA → CoA + CO2 + 8-Amino-7-oxononanoate in the cytosol. 6-Carboxyhexanoyl-CoA:L-alanine C-carboxyhexanoyltransferase (EC 2.3.1.47), encoded by peg__SBML_DOT__2321 [peg_._2321].
- S-Adenosyl-L-methionine + 8-Amino-7-oxononanoate ⇌ 7-8-Diaminononanoate + S-Adenosyl-4-methylthio-2-oxobutanoate in the cytosol. S-Adenosyl-L-methionine:8-amino-7-oxononanoate aminotransferase (EC 2.6.1.62), encoded by peg__SBML_DOT__2319 [peg_._2319].
- ATP + CO2 + 7-8-Diaminononanoate → ADP + Phosphate + 3 H+ + Dethiobiotin in the cytosol. 7,8-Diaminononanoate:carbon-dioxide cyclo-ligase (EC 6.3.3.3), encoded by peg__SBML_DOT__2320 [peg_._2320].